1950496.0 (lanl/friendlyNets): Starch and sucrose metabolism
Organism: Bacteroidales bacterium UBA3672
10 reactions and 16 genes.
The model file names no subsystems; reactions are grouped by the subsystem or pathway that their identifiers have in BiGG, VMH, KEGG or MetaCyc, so a group may be only a fragment of its pathway.

reaction | equation | compartment | EC | gene rule | PMID
Trehalose-6-phosphate phosphohydrolase | Trehalose 6-phosphate + H2O -> Phosphate + TRHL | cytosol | 3.1.3.12 | MDA3824172.1 | -
alpha,alpha-Trehalose:orthophosphate beta-D-glucosyltransferase | TRHL + Phosphate <-> beta-D-Glucose 1-phosphate + D-Glucose | cytosol | 2.4.1.64 | MDA3823898.1 | -
Amylomaltase (maltotetraose) | Maltose + Maltotetraose <-> D-Glucose + Maltopentaose | cytosol | 2.4.1.25, 2.4.1.8, 3.2.1.20 | MDA3824108.1 | -
Maltose:phosphate 1-beta-D-glucosyltransferase | Phosphate + Maltose <-> D-Glucose + beta-D-Glucose 1-phosphate | cytosol | 2.4.1.8 | MDA3823898.1 or MDA3824313.1 or MDA3822625.1 or MDA3823230.1 | -
Amylomaltase (maltopentaose) | Maltose + Maltopentaose <-> Maltohexaose + D-Glucose | cytosol | 2.4.1.25, 2.4.1.8, 3.2.1.20 | MDA3824108.1 | -
Amylomaltase (maltotriose) | Amylotriose + Maltose <-> D-Glucose + Maltotetraose | cytosol | 2.4.1.25, 2.4.1.8, 3.2.1.20 | MDA3824108.1 | -
Maltodextrin glucosidase (maltotriose) | H2O + Amylotriose <-> D-Glucose + Maltose | cytosol | 2.4.1.8, 3.2.1.20 | MDA3824023.1 or MDA3822001.1 | -
cellobiose:phosphate alpha-D-glucosyltransferase | Phosphate + CELB <-> D-Glucose + Glucose-1-phosphate | cytosol | 2.4.1.20 | MDA3823926.1 | -
maltose glucohydrolase | Maltose + H2O -> 2 D-Glucose | cytosol | 3.2.1.20 | MDA3824023.1 or MDA3822001.1 or MDA3824070.1 | -
cellobiose glucohydrolase | CELB + H2O -> 2 D-Glucose | cytosol | 3.2.1.21, 3.2.1.74 | MDA3821091.1 or MDA3822967.1 or MDA3822707.1 or MDA3821273.1 or MDA3823423.1 or MDA3822194.1 | -